Reactions with no subsystem in Saccharomyces cerevisiae S288C (part 4 of 128)
Subsystem of modelSCE_Humantransferin (edkerk/pcSecYeastSpecies), a genome-scale metabolic model of Saccharomyces cerevisiae S288C. It holds 21260 reactions and 874 genes.

- NAD + H2O + 3-aminopropanal -> 2 H+ + NADH + beta-alanine in the cytoplasm. aldehyde dehydrogenase (3-aminopropanal, NAD), encoded by ALD3.
- NAD + H2O + 3-aminopropanal -> 2 H+ + NADH + beta-alanine in the cytoplasm. aldehyde dehydrogenase (3-aminopropanal, NAD), encoded by ALD2.
- H2O + oxygen + N(1)-acetylspermidine -> 3-aminopropanal + hydrogen peroxide + N-acetylputrescine in the cytoplasm. polyamine oxidase, encoded by FMS1.
- acetyl-CoA + spermidine -> H+ + coenzyme A + N(1)-acetylspermidine in the cytoplasm. spermidine acetyltransferase, no gene assigned.
- 24 H+ + 16 NADPH + acetyl-CoA + 8 malonyl-CoA -> 8 H2O + 16 NADP(+) + 8 coenzyme A + 8 carbon dioxide + stearoyl-CoA in the cytoplasm. fatty-acyl-CoA synthase (n-C18:0CoA), encoded by FAS1 and FAS2.
- acetyl-CoA + [protein]-L-lysine -> H+ + coenzyme A + [protein]-N(6)-acetyl-L-lysine in the cytoplasm. D-amino-acid N-acetyltransferase HPA3 (DNT) (EC 2.3.1.36) (EC 2.3.1.48) (Histone and other protein acetyltransferase 3), encoded by HPA3.
- H+ + coenzyme A + [protein]-N(6)-acetyl-L-lysine -> acetyl-CoA + [protein]-L-lysine in the cytoplasm. D-amino-acid N-acetyltransferase HPA3 (DNT) (EC 2.3.1.36) (EC 2.3.1.48) (Histone and other protein acetyltransferase 3), encoded by HPA3.
- H+ + coenzyme A + N-acetyl-L-cysteine <-> acetyl-CoA + L-cysteine in the cytoplasm. Amino-Acid N-Acetyltransferase, no gene assigned.
- H+ + L-glycine + L-cysteine + O-acetyl-L-homoserine + D-xylulose 5-phosphate -> pyruvate + 3 H2O + ammonium + carbon dioxide + gamma-aminobutyrate + acetate + 4-methyl-5-(2-phosphonooxyethyl)thiazole in the cytoplasm. thiazole phosphate synthesis (xylulose 5-phosphate), no gene assigned.
- pyruvate + L-tyrosine -> L-alanine + 3-(4-hydroxyphenyl)pyruvate in the cytoplasm. tyrosine transaminase, encoded by ARO9.
- oxygen + 3-(4-hydroxyphenyl)pyruvate -> carbon dioxide + homogentisate in the cytoplasm. 4-Hydroxyphenylpyruvate:oxygen oxidoreductase (hydroxylating,decarboxylating), no gene assigned.
- oxygen + homogentisate -> H+ + 4-maleylacetoacetate in the cytoplasm. Homogentisate:oxygen 1,2-oxidoreductase (decyclizing), no gene assigned.
- 4-maleylacetoacetate -> 4-fumarylacetoacetate in the cytoplasm. 4-Maleylacetoacetate cis-trans-isomerase, no gene assigned.
- H2O + 4-fumarylacetoacetate -> H+ + fumarate + acetoacetate in the cytoplasm. 4-fumarylacetoacetate fumarylhydrolase, no gene assigned.
- coenzyme A + ATP + acetoacetate -> AMP + acetoacetyl-CoA + diphosphate in the cytoplasm. Acetoacetate:CoA ligase (AMP-forming), no gene assigned.
- 2 pyruvate -> 4-hydroxy-4-methyl-2-oxoglutarate in the cytoplasm. 4-hydroxy-4-methyl-2-oxoglutarate pyruvate-lyase (pyruvate-forming), encoded by YER010C.
- 4-hydroxy-4-methyl-2-oxoglutarate -> 2 pyruvate in the cytoplasm. 4-hydroxy-4-methyl-2-oxoglutarate pyruvate-lyase (pyruvate-forming), encoded by YER010C.
- pyruvate + ammonium -> D-Serine in the cytoplasm. D-serine ammonia-lyase, encoded by DSD1.
- D-Serine -> pyruvate + ammonium in the cytoplasm. D-serine ammonia-lyase, encoded by DSD1.
- 2 pyruvate + H+ -> carbon dioxide + (2S)-2-acetolactate in the cytoplasm. pyruvate:pyruvate acetaldehydetransferase (decarboxylating); (S)-2-acetolactate pyruvate-lyase (carboxylating), no gene assigned.
- H2O + O-phosphonatooxy-D-serine(2-) <-> phosphate + D-Serine in the cytoplasm. D-O-Phosphoserine phosphohydrolase, no gene assigned.
- L-glycine + L-cysteine -> H2O + L-cysteinylglycine in the cytoplasm. L-cysteinylglycine dipeptidase, encoded by DUG1.
- alpha-D-glucosamine 6-phosphate -> alpha-D-glucosamine 1-phosphate in the cytoplasm. phosphoglucosamine mutase, encoded by PCM1.
- alpha-D-glucosamine 1-phosphate -> alpha-D-glucosamine 6-phosphate in the cytoplasm. phosphoglucosamine mutase, encoded by PCM1.
- N-acetyl-D-glucosamine 6-phosphate -> N-acetyl-alpha-D-glucosamine 1-phosphate in the cytoplasm. phosphoacetylglucosamine mutase, encoded by PCM1.
- N-acetyl-alpha-D-glucosamine 1-phosphate -> N-acetyl-D-glucosamine 6-phosphate in the cytoplasm. phosphoacetylglucosamine mutase, encoded by PCM1.
- H+ + UTP + N-acetyl-alpha-D-glucosamine 1-phosphate -> diphosphate + UDP-N-acetyl-alpha-D-glucosamine in the cytoplasm. UDP-N-acetylglucosamine diphosphorylase, encoded by QRI1.
- UDP-N-acetyl-alpha-D-glucosamine -> H+ + UDP + chitin in the cytoplasm. chitin synthase, encoded by CHS3.
- H2O + chitin -> N-Acetyl-D-glucosamine in the cytoplasm. [1,4-(N-Acetyl-beta-D-glucosaminyl)]n glycanohydrolase, encoded by CTS2.
- N-Acetyl-D-glucosamine -> H2O + chitin in the cytoplasm. [1,4-(N-Acetyl-beta-D-glucosaminyl)]n glycanohydrolase, encoded by CTS2.
- H2O + chitin -> N-Acetyl-D-glucosamine in the cytoplasm. [1,4-(N-Acetyl-beta-D-glucosaminyl)]n glycanohydrolase, encoded by CTS1.
- N-Acetyl-D-glucosamine -> H2O + chitin in the cytoplasm. [1,4-(N-Acetyl-beta-D-glucosaminyl)]n glycanohydrolase, encoded by CTS1.
- UDP-N-acetyl-alpha-D-glucosamine -> H+ + UDP + chitin in the cytoplasm. chitin synthase, encoded by CHS2.
- UDP-N-acetyl-alpha-D-glucosamine -> H+ + UDP + chitin in the cytoplasm. chitin synthase, encoded by CHS1.
- diphosphate + UDP-N-acetyl-alpha-D-glucosamine -> H+ + UTP + N-acetyl-alpha-D-glucosamine 1-phosphate in the cytoplasm. UDP-N-acetylglucosamine diphosphorylase, encoded by QRI1.
- ammonium + ATP + UTP -> 2 H+ + phosphate + ADP + CTP in the cytoplasm. CTP synthase (NH3), encoded by URA7.
- ammonium + ATP + UTP -> 2 H+ + phosphate + ADP + CTP in the cytoplasm. CTP synthase (NH3), encoded by URA8.
- H+ + UTP + alpha-D-galactose 1-phosphate -> diphosphate + UDP-D-galactose in the cytoplasm. galactose-1-phosphate uridylyltransferase, encoded by GAL7.
- UDP-D-galactose -> UDP-D-glucose in the cytoplasm. UDPglucose 4-epimerase, encoded by GAL10.
- UDP-D-glucose + H2O -> H+ + UDP + glycogen in the cytoplasm. glycogen (starch) synthase, encoded by GSY1 and GLG2.
- H2O + glycogen -> D-glucose in the cytoplasm. glucan 1,4-alpha-glucosidase, encoded by GDB1.
- ATP + D-glucose -> H+ + ADP + D-glucose 6-phosphate in the cytoplasm. hexokinase (D-glucose:ATP), encoded by GLK1.
- D-glucose 6-phosphate -> D-fructose 6-phosphate in the cytoplasm. glucose-6-phosphate isomerase, encoded by PGI1.
- D-fructose 6-phosphate -> D-mannose 6-phosphate in the cytoplasm. mannose-6-phosphate isomerase, encoded by PMI40.
- D-mannose 6-phosphate -> D-fructose 6-phosphate in the cytoplasm. mannose-6-phosphate isomerase, encoded by PMI40.
- ATP + D-fructose 6-phosphate -> H+ + ADP + D-fructose 1,6-bisphosphate in the cytoplasm. phosphofructokinase, encoded by PFK2. Closed in the default model.
- D-fructose 1,6-bisphosphate -> dihydroxyacetone phosphate + glyceraldehyde 3-phosphate in the cytoplasm. fructose-bisphosphate aldolase, encoded by FBA1.
- ATP + D-fructose 6-phosphate -> H+ + ADP + D-fructose 1,6-bisphosphate in the cytoplasm. phosphofructokinase, encoded by PFK1 and PFK2.
- D-tagatofuranose 6-phosphate <-> D-fructose 6-phosphate in the cytoplasm. D-tagatose 6-phosphate 4-epimerase, no gene assigned.
- D-mannose 6-phosphate -> D-mannose 1-phosphate in the cytoplasm. phosphomannomutase, encoded by SEC53.
- H+ + GTP + D-mannose 1-phosphate -> diphosphate + GDP-alpha-D-mannose in the cytoplasm. mannose-1-phosphate guanylyltransferase, encoded by PSA1.
- GDP-alpha-D-mannose + N,N'-diacetylchitobiosyldiphosphodolichol -> GDP + beta-D-mannosyldiacetylchitobiosyldiphosphodolichol in the cytoplasm. beta-1,4 mannosyltransferase, encoded by ALG1.
- D-mannose 1-phosphate -> D-mannose 6-phosphate in the cytoplasm. phosphomannomutase, encoded by SEC53.
- D-glucose 6-phosphate -> 1D-myo-inositol 1-phosphate in the cytoplasm. myo-inositol-1-phosphate synthase, encoded by INO1.
- H2O + 1D-myo-inositol 1-phosphate -> phosphate + myo-inositol in the cytoplasm. myo-inositol 1-phosphatase, encoded by INM2.
- H2O + 1D-myo-inositol 1-phosphate -> phosphate + myo-inositol in the cytoplasm. myo-inositol 1-phosphatase, encoded by INM1.
- D-glucose 6-phosphate -> D-glucose 1-phosphate in the cytoplasm. phosphoglucomutase, encoded by PGM2.
- D-glucose 1-phosphate -> D-glucose 6-phosphate in the cytoplasm. phosphoglucomutase, encoded by PGM2.
- D-glucose 6-phosphate -> D-glucose 1-phosphate in the cytoplasm. phosphoglucomutase, encoded by PGM1.
- D-glucose 1-phosphate -> D-glucose 6-phosphate in the cytoplasm. phosphoglucomutase, encoded by PGM1.
- UDP-D-galactose + D-glucose 1-phosphate -> UDP-D-glucose + alpha-D-galactose 1-phosphate in the cytoplasm. UDPglucose--hexose-1-phosphate uridylyltransferase, encoded by GAL7.
- UDP-D-glucose + alpha-D-galactose 1-phosphate -> UDP-D-galactose + D-glucose 1-phosphate in the cytoplasm. UDPglucose--hexose-1-phosphate uridylyltransferase, encoded by GAL7.
- H+ + UTP + D-glucose 1-phosphate -> UDP-D-glucose + diphosphate in the cytoplasm. UTP-glucose-1-phosphate uridylyltransferase, encoded by YHL012W.
- UDP-D-glucose + H2O -> H+ + UDP + glycogen in the cytoplasm. glycogen (starch) synthase, encoded by GSY1 and GLG1.
- phosphate + glycogen -> D-glucose 1-phosphate in the cytoplasm. glycogen phosphorylase, encoded by GPH1.
- H+ + UTP + D-glucose 1-phosphate -> UDP-D-glucose + diphosphate in the cytoplasm. UTP-glucose-1-phosphate uridylyltransferase, encoded by UGP1.
- UDP-D-glucose + H2O -> H+ + UDP + glycogen in the cytoplasm. glycogen (starch) synthase, encoded by GLG2 and GSY2.
- UDP-D-glucose + H2O -> H+ + UDP + glycogen in the cytoplasm. glycogen (starch) synthase, encoded by GLG1 and GSY2.
- UDP-D-glucose + ergosterol -> H+ + UDP + ergosterol 3-beta-D-glucoside in the cytoplasm. UDP-glucose:ergosterol glucosyltransferase, encoded by ATG26.
- UDP-D-glucose -> UDP-D-galactose in the cytoplasm. UDPglucose 4-epimerase, encoded by GAL10.
- UDP-D-glucose + diphosphate -> H+ + UTP + D-glucose 1-phosphate in the cytoplasm. UTP-glucose-1-phosphate uridylyltransferase, encoded by YHL012W.
- H2O + UTP -> H+ + UDP + phosphate in the cytoplasm. nucleoside triphosphatase, encoded by YND1.
- UDP-D-glucose + diphosphate -> H+ + UTP + D-glucose 1-phosphate in the cytoplasm. UTP-glucose-1-phosphate uridylyltransferase, encoded by UGP1.
- ATP + D-glucose -> H+ + ADP + D-glucose 6-phosphate in the cytoplasm. hexokinase (D-glucose:ATP), encoded by HXK1.
- ATP + D-glucose -> H+ + ADP + D-glucose 6-phosphate in the cytoplasm. hexokinase (D-glucose:ATP), encoded by HXK2.
- ATP + D-glucose -> ADP + D-glucose 6-phosphate in the cytoplasm. ATP:D-glucose 6-phosphotransferase, encoded by EMI2. Closed in the default model.
- D-glucose + D-fructose -> H2O + sucrose in the cytoplasm. sucrose glucohydrolase, encoded by IMA2.
- H2O + sucrose -> D-glucose + D-fructose in the cytoplasm. sucrose glucohydrolase, encoded by IMA2.
- ATP + D-fructose -> H+ + ADP + D-fructose 6-phosphate in the cytoplasm. hexokinase (D-fructose:ATP), encoded by NGK1.
- ATP + D-fructose -> H+ + ADP + D-fructose 6-phosphate in the cytoplasm. hexokinase (D-fructose:ATP), encoded by HXK1.
- ATP + D-fructose -> H+ + ADP + D-fructose 6-phosphate in the cytoplasm. hexokinase (D-fructose:ATP), encoded by HXK2.
- H+ + NADH + D-fructose -> NAD + Mannitol in the cytoplasm. D-Mannitol:NAD+ 2-oxidoreductase, encoded by DSF1.
- NAD + Mannitol -> H+ + NADH + D-fructose in the cytoplasm. D-Mannitol:NAD+ 2-oxidoreductase, encoded by DSF1.
- H+ + NADH + D-fructose -> NAD + Mannitol in the cytoplasm. D-Mannitol:NAD+ 2-oxidoreductase, encoded by MAN2.
- NAD + Mannitol -> H+ + NADH + D-fructose in the cytoplasm. D-Mannitol:NAD+ 2-oxidoreductase, encoded by MAN2.
- ATP + D-fructose -> H+ + ADP + beta-D-Fructose 6-phosphate in the cytoplasm. ATP:D-fructose 6-phosphotransferase, encoded by NGK1.
- ATP + beta-D-Fructose 6-phosphate -> H+ + ADP + beta-D-fructose 2,6-bisphosphate in the cytoplasm. ATP:D-fructose-6-phosphate 2-phosphotransferase, encoded by YLR345W.
- D-glucose + alpha-D-Glucose -> H2O + Isomaltose in the cytoplasm. Isomaltose 6-alpha-D-glucanohydrolase, encoded by IMA2.
- H2O + Isomaltose -> D-glucose + alpha-D-Glucose in the cytoplasm. Isomaltose 6-alpha-D-glucanohydrolase, encoded by IMA2.
- 2 D-glucose -> 2 H2O + Dextrin in the cytoplasm. Dextrin 6-alpha-D-glucanohydrolase, encoded by IMA2.
- 2 H2O + Dextrin -> 2 D-glucose in the cytoplasm. Dextrin 6-alpha-D-glucanohydrolase, encoded by IMA2.
- H2O + methyl alpha-D-glucopyranoside <-> D-glucose + methanol in the cytoplasm. beta-glucosidase (methyl-alpha-D-glucoside), no gene assigned.
- ATP + alpha-D-Glucose -> H+ + ADP + alpha-D-Glucose 6-phosphate in the cytoplasm. ATP:alpha-D-glucose 6-phosphotransferase, encoded by NGK1.
- alpha-D-Glucose 6-phosphate -> beta-D-Glucose 6-phosphate in the cytoplasm. alpha-D-Glucose 6-phosphate ketol-isomerase, encoded by YMR099C.
- beta-D-Glucose 6-phosphate -> alpha-D-Glucose 6-phosphate in the cytoplasm. alpha-D-Glucose 6-phosphate ketol-isomerase, encoded by YMR099C.
- 2 alpha-D-Glucose -> H2O + Starch in the cytoplasm. Oligo-1,6-glucosidase IMA2 (EC 3.2.1.10) (Alpha-glucosidase) (Isomaltase 2), encoded by IMA2.
- H2O + Starch -> 2 alpha-D-Glucose in the cytoplasm. Oligo-1,6-glucosidase IMA2 (EC 3.2.1.10) (Alpha-glucosidase) (Isomaltase 2), encoded by IMA2.
- sucrose + stachyose -> 2 raffinose in the cytoplasm. stachyose synthase, no gene assigned.
- UDP-N-acetyl-alpha-D-glucosamine + 1-phosphatidyl-1D-myo-inositol (1-16:0, 2-18:1) -> H+ + UDP + 6-(N-acetyl-alpha-D-glucosaminyl)-1-phosphatidyl-1D-myo-inositol in the cytoplasm. N-Acetyle-Glucoseamine-transferase, encoded by GPI1 and GPI2 and SPT14 and GPI15 and GPI19 and ERI1.
- H2O + 6-(N-acetyl-alpha-D-glucosaminyl)-1-phosphatidyl-1D-myo-inositol -> H+ + acetate + 6-(alpha-D-glucosaminyl)-1-phosphatidyl-1D-myo-inositol in the cytoplasm. GPI-anchor assembly, step 2, encoded by GPI12.
- D-erythrose 4-phosphate + D-xylulose 5-phosphate -> D-fructose 6-phosphate + glyceraldehyde 3-phosphate in the cytoplasm. transketolase 2, encoded by TKL1.
- ATP + sedoheptulose 7-phosphate -> H+ + ADP + sedoheptulose 1,7-bisphosphate in the cytoplasm. phosphofructokinase (s7p), encoded by PFK2.
- sedoheptulose 1,7-bisphosphate -> phosphate + sedoheptulose 7-phosphate in the cytoplasm. sedoheptulose bisphosphatase, encoded by SHB17.
- ATP + sedoheptulose 7-phosphate -> H+ + ADP + sedoheptulose 1,7-bisphosphate in the cytoplasm. phosphofructokinase (s7p), encoded by PFK1 and PFK2.
- ATP + L-aspartate -> ADP + 4-phospho-L-aspartate in the cytoplasm. aspartate kinase, encoded by HOM3.
- H+ + NADPH + 4-phospho-L-aspartate -> phosphate + NADP(+) + L-aspartate 4-semialdehyde in the cytoplasm. aspartate-semialdehyde dehydrogenase, encoded by HOM2.
- H+ + NADH + L-aspartate 4-semialdehyde -> NAD + L-homoserine in the cytoplasm. homoserine dehydrogenase (NADH), encoded by HOM6.
- ATP + L-homoserine -> H+ + ADP + O-phospho-L-homoserine in the cytoplasm. homoserine kinase, encoded by THR1.
- H2O + O-phospho-L-homoserine -> phosphate + L-threonine in the cytoplasm. threonine synthase, encoded by THR4.
- L-threonine -> ammonium + 2-oxobutanoate in the cytoplasm. L-threonine deaminase, encoded by CHA1.
- L-threonine -> acetaldehyde + L-glycine in the cytoplasm. threonine aldolase, encoded by GLY1.
- L-glycine + S-Substituted L-cysteine -> H2O + R-S-Cysteinylglycine in the cytoplasm. Cys-Gly metallodipeptidase DUG1 (EC 3.4.13.-) (Deficient in utilization of glutathione protein 1) (GSH degradosomal complex subunit DUG1), encoded by DUG1.
- H2O + R-S-Cysteinylglycine -> L-glycine + S-Substituted L-cysteine in the cytoplasm. Cys-Gly metallodipeptidase DUG1 (EC 3.4.13.-) (Deficient in utilization of glutathione protein 1) (GSH degradosomal complex subunit DUG1), encoded by DUG1.
- NAD + L-glycine + Sulfur donor -> 3 H2O + nicotinamide + ADP-5-ethyl-4-methylthiazole-2-carboxylate in the cytoplasm. Thiamine thiazole synthase (Thiazole biosynthetic enzyme), encoded by THI4.
- H2O + nicotinamide -> ammonium + nicotinate in the cytoplasm. nicotinamidase, encoded by PNC1.
- S-adenosyl-L-methionine + nicotinamide -> S-adenosyl-L-homocysteine + 1-methylnicotinamide in the cytoplasm. nicotinamide N-methyltransferase, encoded by NNT1.
- H+ + S-adenosyl-L-homocysteine + anserine -> S-adenosyl-L-methionine + carnosine in the cytoplasm. S-adenosyl-L-methionine:carnosine N-methyltransferase, encoded by YNL092W.
- S-adenosyl-L-methionine + zymosterol -> H+ + S-adenosyl-L-homocysteine + fecosterol in the cytoplasm. S-adenosyl-methionine delta-24-sterol-c-methyltransferase, encoded by ERG6.
- fecosterol -> episterol in the cytoplasm. C-8 sterol isomerase, encoded by ERG2.
- H+ + NADPH + oxygen + episterol -> 2 H2O + NADP(+) + ergosta-5,7,24(28)-trien-3beta-ol in the cytoplasm. C-5 sterol desaturase, encoded by ERG3.
- H+ + NADPH + oxygen + ergosta-5,7,24(28)-trien-3beta-ol -> 2 H2O + NADP(+) + ergosta-5,7,22,24(28)-tetraen-3beta-ol in the cytoplasm. C-22 sterol desaturase (NADP), encoded by ERG5.
- S-adenosyl-L-methionine + trans-aconitate -> S-adenosyl-L-homocysteine + (2E)-3-(methoxycarbonyl)pent-2-enedioic acid in the cytoplasm. trans-aconitate 3-methyltransferase, encoded by TMT1.
- 2 S-adenosyl-L-methionine + uroporphyrinogen III -> H+ + 2 S-adenosyl-L-homocysteine + precorrin-2 in the cytoplasm. uroporphyrinogen methyltransferase, encoded by MET1.
- NAD + precorrin-2 -> H+ + NADH + sirohydrochlorin in the cytoplasm. sirohydrochlorin dehydrogenase, encoded by MET8.
- sirohydrochlorin + iron(2+) -> 3 H+ + siroheme in the cytoplasm. sirohydrochlorin ferrochetalase, encoded by MET8.
- oxygen + S-adenosyl-L-methionine + zymosterol -> H+ + 2 H2O + S-adenosyl-L-homocysteine + ergosta-5,7,22,24(28)-tetraen-3beta-ol in the cytoplasm. cholestenol delta-isomerase, lumped reaction, no gene assigned.
- S-adenosyl-L-methionine + [cytochrome c]-L-lysine -> H+ + S-adenosyl-L-homocysteine + [cytochrome c]-N6-methyl-L-lysine in the cytoplasm. Cytochrome c lysine N-methyltransferase 1 (EC 2.1.1.59), encoded by CTM1.
- S-adenosyl-L-methionine + Protein C-terminal S-farnesyl-L-cysteine -> S-adenosyl-L-homocysteine + Protein C-terminal S-farnesyl-L-cysteine methyl ester in the cytoplasm. S-Adenosyl-L-methionine:protein-C-terminal-S-farnesyl-L-cysteine O-methyltransferase, encoded by STE14.
- S-adenosyl-L-methionine + carnosine -> H+ + S-adenosyl-L-homocysteine + anserine in the cytoplasm. S-adenosyl-L-methionine:carnosine N-methyltransferase, encoded by YNL092W.
- 3 H2O + nicotinamide + ADP-5-ethyl-4-methylthiazole-2-carboxylate -> NAD + L-glycine + Sulfur donor in the cytoplasm. Thiamine thiazole synthase (Thiazole biosynthetic enzyme), encoded by THI4.
- ATP + L-threonine + tRNA(Thr) -> AMP + diphosphate + Thr-tRNA(Thr) in the cytoplasm. threonyl-tRNA synthetase, encoded by THS1.
- 1534 H2O + 767 ATP + 767 GTP + 24 Ala-tRNA(Ala) + 8 Arg-tRNA(Arg) + 10 Asn-tRNA(Asn) + 22 Asp-tRNA(Asp) + 11 Cys-tRNA(Cys) + 10 Gln-tRNA(Gln) + 25 Glu-tRNA(Glu) + 36 Gly-tRNA(Gly) + 17 His-tRNA(His) + 28 Ile-tRNA(Ile) + 27 Leu-tRNA(Leu) + 31 Lys-tRNA(Lys) + 12 Met-tRNA(Met) + 14 Phe-tRNA(Phe) + 19 Pro-tRNA(Pro) + 26 Ser-tRNA(Ser) + 16 Thr-tRNA(Thr) + 5 Trp-tRNA(Trp) + 6 Tyr-tRNA(Tyr) + 36 Val-tRNA(Val) -> 1534 H+ + 1534 phosphate + 767 ADP + 767 GDP + 24 tRNA(Ala) + 8 tRNA(Arg) + 10 tRNA(Asn) + 22 tRNA(Asp) + 11 tRNA(Cys) + 10 tRNA(Gln) + 25 tRNA(Glu) + 36 tRNA(Gly) + 17 tRNA(His) + 28 tRNA(Ile) + 27 tRNA(Leu) + 31 tRNA(Lys) + 12 tRNA(Met) + 14 tRNA(Phe) + 19 tRNA(Pro) + 26 tRNA(Ser) + 16 tRNA(Thr) + 5 tRNA(Trp) + 6 tRNA(Tyr) + 36 tRNA(Val) + YAL060W_peptide in the cytoplasm. r_YAL060W_peptide_translation, no gene assigned.
- YAL060W_peptide -> YAL060W_folding in the cytoplasm. YAL060W folding into c, no gene assigned.
- YAL060W_folding -> r_0003_fwd_complex in the cytoplasm. r_0003_fwd_complex_formation, no gene assigned.
- YAL060W_folding -> r_0003_rvs_complex in the cytoplasm. r_0003_rvs_complex_formation, no gene assigned.
- YAL060W_folding -> YAL060W_misfolding in the cytoplasm. YAL060W Misfolding, no gene assigned.
- YAL060W_misfolding -> YAL060W_subunit in the cytoplasm. YAL060W Misfolding, no gene assigned.
- 496 H2O + 496 ATP + YAL060W_subunit -> 496 H+ + 496 phosphate + 25 L-glutamate + 12 L-methionine + 24 L-alanine + 10 L-glutamine + 496 ADP + 22 L-aspartate + 36 L-glycine + 8 L-arginine + 10 L-asparagine + 26 L-serine + 11 L-cysteine + 17 L-histidine + 28 L-isoleucine + 19 L-proline + 16 L-threonine + 5 L-tryptophan + 6 L-tyrosine + 27 L-leucine + 31 L-lysine + 14 L-phenylalanine + 36 L-valine in the cytoplasm. r_YAL060W_subunit_degradation, no gene assigned.
- H+ + ADP + N(omega)-phospho-L-arginine <-> ATP + L-arginine in the cytoplasm. ATP:L-arginine Nomega-phosphotransferase, no gene assigned.
- ATP + L-serine + tRNA(Ser) -> AMP + diphosphate + Ser-tRNA(Ser) in the cytoplasm. seryl-tRNA synthetase, encoded by DIA4.
- 1674 H2O + 837 ATP + 837 GTP + 36 Ala-tRNA(Ala) + 22 Arg-tRNA(Arg) + 17 Asn-tRNA(Asn) + 25 Asp-tRNA(Asp) + 14 Cys-tRNA(Cys) + 6 Gln-tRNA(Gln) + 34 Glu-tRNA(Glu) + 37 Gly-tRNA(Gly) + 18 His-tRNA(His) + 32 Ile-tRNA(Ile) + 32 Leu-tRNA(Leu) + 23 Lys-tRNA(Lys) + 11 Met-tRNA(Met) + 12 Phe-tRNA(Phe) + 18 Pro-tRNA(Pro) + 17 Ser-tRNA(Ser) + 21 Thr-tRNA(Thr) + 5 Trp-tRNA(Trp) + 12 Tyr-tRNA(Tyr) + 26 Val-tRNA(Val) -> 1674 H+ + 1674 phosphate + 837 ADP + 837 GDP + 36 tRNA(Ala) + 22 tRNA(Arg) + 17 tRNA(Asn) + 25 tRNA(Asp) + 14 tRNA(Cys) + 6 tRNA(Gln) + 34 tRNA(Glu) + 37 tRNA(Gly) + 18 tRNA(His) + 32 tRNA(Ile) + 32 tRNA(Leu) + 23 tRNA(Lys) + 11 tRNA(Met) + 12 tRNA(Phe) + 18 tRNA(Pro) + 17 tRNA(Ser) + 21 tRNA(Thr) + 5 tRNA(Trp) + 12 tRNA(Tyr) + 26 tRNA(Val) + YAL061W_peptide in the cytoplasm. r_YAL061W_peptide_translation, no gene assigned.
- YAL061W_peptide -> YAL061W_folding in the cytoplasm. YAL061W folding into c, no gene assigned.
- YAL061W_folding -> r_4153_fwd_complex in the cytoplasm. r_4153_fwd_complex_formation, no gene assigned.
- YAL061W_folding -> r_4153_rvs_complex in the cytoplasm. r_4153_rvs_complex_formation, no gene assigned.
- YAL061W_folding -> r_4154_fwd_complex in the cytoplasm. r_4154_fwd_complex_formation, no gene assigned.
- YAL061W_folding -> r_4154_rvs_complex in the cytoplasm. r_4154_rvs_complex_formation, no gene assigned.
- YAL061W_folding -> YAL061W_misfolding in the cytoplasm. YAL061W Misfolding, no gene assigned.
- YAL061W_misfolding -> YAL061W_subunit in the cytoplasm. YAL061W Misfolding, no gene assigned.
- 542 H2O + 542 ATP + YAL061W_subunit -> 542 H+ + 542 phosphate + 34 L-glutamate + 11 L-methionine + 36 L-alanine + 6 L-glutamine + 542 ADP + 25 L-aspartate + 37 L-glycine + 22 L-arginine + 17 L-asparagine + 17 L-serine + 14 L-cysteine + 18 L-histidine + 32 L-isoleucine + 18 L-proline + 21 L-threonine + 5 L-tryptophan + 12 L-tyrosine + 32 L-leucine + 23 L-lysine + 12 L-phenylalanine + 26 L-valine in the cytoplasm. r_YAL061W_subunit_degradation, no gene assigned.
- ATP + bicarbonate + L-threonine -> H2O + diphosphate + L-Threonylcarbamoyladenylate in the cytoplasm. ATP:L-threonyl,bicarbonate adenylyltransferase, encoded by SUA5.
- ATP + bicarbonate + L-threonine -> H2O + diphosphate + TC-AMP in the cytoplasm. threonylcarbamoyladenylate synthase, no gene assigned.
- oxygen + L-tryptophan -> N-formyl-L-kynurenine in the cytoplasm. L-tryptophan:oxygen 2,3-oxidoreductase (decyclizing), encoded by BNA2.
- H2O + N-formyl-L-kynurenine -> H+ + formate + L-kynurenine in the cytoplasm. N-formyl-L-kynurenine amidohydrolase, encoded by BNA7.
- H+ + NADPH + oxygen + L-kynurenine -> H2O + NADP(+) + 3-hydroxy-L-kynurenine in the cytoplasm. kynurenine 3-monooxygenase, encoded by BNA4.
- H2O + 3-hydroxy-L-kynurenine -> 3-hydroxyanthranilate + L-alanine in the cytoplasm. 3-hydroxy-L-kynurenine hydrolase, encoded by BNA5.
- oxygen + 3-hydroxyanthranilate -> H+ + 2-amino-3-carboxymuconate-6-semialdehyde in the cytoplasm. 3-hydroxyanthranilate 3,4-dioxygenase, encoded by BNA1.
- 2-amino-3-carboxymuconate-6-semialdehyde -> H2O + quinolinate in the cytoplasm. spontaneous 2-amino-3-carboxymuconate-6-semialdehyde to quinolinate, no gene assigned.
- ATP + L-tryptophan + tRNA(Trp) -> AMP + diphosphate + Trp-tRNA(Trp) in the cytoplasm. tryptophanyl-tRNA synthetase, encoded by WRS1.
- 1834 H2O + 917 ATP + 917 GTP + 40 Ala-tRNA(Ala) + 16 Arg-tRNA(Arg) + 21 Asn-tRNA(Asn) + 21 Asp-tRNA(Asp) + 6 Cys-tRNA(Cys) + 18 Gln-tRNA(Gln) + 34 Glu-tRNA(Glu) + 46 Gly-tRNA(Gly) + 4 His-tRNA(His) + 30 Ile-tRNA(Ile) + 27 Leu-tRNA(Leu) + 31 Lys-tRNA(Lys) + 11 Met-tRNA(Met) + 21 Phe-tRNA(Phe) + 14 Pro-tRNA(Pro) + 37 Ser-tRNA(Ser) + 23 Thr-tRNA(Thr) + 6 Trp-tRNA(Trp) + 15 Tyr-tRNA(Tyr) + 37 Val-tRNA(Val) -> 1834 H+ + 1834 phosphate + 917 ADP + 917 GDP + 40 tRNA(Ala) + 16 tRNA(Arg) + 21 tRNA(Asn) + 21 tRNA(Asp) + 6 tRNA(Cys) + 18 tRNA(Gln) + 34 tRNA(Glu) + 46 tRNA(Gly) + 4 tRNA(His) + 30 tRNA(Ile) + 27 tRNA(Leu) + 31 tRNA(Lys) + 11 tRNA(Met) + 21 tRNA(Phe) + 14 tRNA(Pro) + 37 tRNA(Ser) + 23 tRNA(Thr) + 6 tRNA(Trp) + 15 tRNA(Tyr) + 37 tRNA(Val) + YAL062W_peptide in the cytoplasm. r_YAL062W_peptide_translation, no gene assigned.
- H+ + tRNA(Tyr) + D-tyrosine -> H2O + D-tyrosyl-tRNA(Tyr) in the cytoplasm. D-aminoacyl-tRNA deacylase (DTD) (EC 3.1.1.96) (D-tyrosyl-tRNA(Tyr) deacylase) (Gly-tRNA(Ala) deacylase) (EC 3.1.1.-), encoded by DTD1.
- H2O + D-tyrosyl-tRNA(Tyr) -> H+ + tRNA(Tyr) + D-tyrosine in the cytoplasm. D-aminoacyl-tRNA deacylase (DTD) (EC 3.1.1.96) (D-tyrosyl-tRNA(Tyr) deacylase) (Gly-tRNA(Ala) deacylase) (EC 3.1.1.-), encoded by DTD1.
- ATP + L-valine + tRNA(Val) -> AMP + diphosphate + Val-tRNA(Val) in the cytoplasm. valyl-tRNA synthetase, encoded by VAS1.
- 1230 H2O + 615 ATP + 615 GTP + 19 Ala-tRNA(Ala) + 12 Arg-tRNA(Arg) + 9 Asn-tRNA(Asn) + 21 Asp-tRNA(Asp) + Cys-tRNA(Cys) + 9 Gln-tRNA(Gln) + 26 Glu-tRNA(Glu) + 19 Gly-tRNA(Gly) + 6 His-tRNA(His) + 22 Ile-tRNA(Ile) + 29 Leu-tRNA(Leu) + 29 Lys-tRNA(Lys) + 4 Met-tRNA(Met) + 11 Phe-tRNA(Phe) + 13 Pro-tRNA(Pro) + 20 Ser-tRNA(Ser) + 19 Thr-tRNA(Thr) + 5 Trp-tRNA(Trp) + 12 Tyr-tRNA(Tyr) + 21 Val-tRNA(Val) -> 1230 H+ + 1230 phosphate + 615 ADP + 615 GDP + 19 tRNA(Ala) + 12 tRNA(Arg) + 9 tRNA(Asn) + 21 tRNA(Asp) + tRNA(Cys) + 9 tRNA(Gln) + 26 tRNA(Glu) + 19 tRNA(Gly) + 6 tRNA(His) + 22 tRNA(Ile) + 29 tRNA(Leu) + 29 tRNA(Lys) + 4 tRNA(Met) + 11 tRNA(Phe) + 13 tRNA(Pro) + 20 tRNA(Ser) + 19 tRNA(Thr) + 5 tRNA(Trp) + 12 tRNA(Tyr) + 21 tRNA(Val) + YAR015W_peptide in the cytoplasm. r_YAR015W_peptide_translation, no gene assigned.
- 2754 H2O + 1377 ATP + 1377 GTP + 53 Ala-tRNA(Ala) + 46 Arg-tRNA(Arg) + 31 Asn-tRNA(Asn) + 48 Asp-tRNA(Asp) + 11 Cys-tRNA(Cys) + 36 Gln-tRNA(Gln) + 29 Glu-tRNA(Glu) + 33 Gly-tRNA(Gly) + 19 His-tRNA(His) + 32 Ile-tRNA(Ile) + 67 Leu-tRNA(Leu) + 26 Lys-tRNA(Lys) + 10 Met-tRNA(Met) + 33 Phe-tRNA(Phe) + 30 Pro-tRNA(Pro) + 56 Ser-tRNA(Ser) + 52 Thr-tRNA(Thr) + 10 Trp-tRNA(Trp) + 27 Tyr-tRNA(Tyr) + 39 Val-tRNA(Val) -> 2754 H+ + 2754 phosphate + 1377 ADP + 1377 GDP + 53 tRNA(Ala) + 46 tRNA(Arg) + 31 tRNA(Asn) + 48 tRNA(Asp) + 11 tRNA(Cys) + 36 tRNA(Gln) + 29 tRNA(Glu) + 33 tRNA(Gly) + 19 tRNA(His) + 32 tRNA(Ile) + 67 tRNA(Leu) + 26 tRNA(Lys) + 10 tRNA(Met) + 33 tRNA(Phe) + 30 tRNA(Pro) + 56 tRNA(Ser) + 52 tRNA(Thr) + 10 tRNA(Trp) + 27 tRNA(Tyr) + 39 tRNA(Val) + YAR035W_peptide in the cytoplasm. r_YAR035W_peptide_translation, no gene assigned.
- 1874 H2O + 937 ATP + 937 GTP + 29 Ala-tRNA(Ala) + 15 Arg-tRNA(Arg) + 33 Asn-tRNA(Asn) + 34 Asp-tRNA(Asp) + 9 Cys-tRNA(Cys) + 15 Gln-tRNA(Gln) + 24 Glu-tRNA(Glu) + 29 Gly-tRNA(Gly) + 9 His-tRNA(His) + 23 Ile-tRNA(Ile) + 35 Leu-tRNA(Leu) + 26 Lys-tRNA(Lys) + 9 Met-tRNA(Met) + 26 Phe-tRNA(Phe) + 13 Pro-tRNA(Pro) + 39 Ser-tRNA(Ser) + 37 Thr-tRNA(Thr) + 7 Trp-tRNA(Trp) + 28 Tyr-tRNA(Tyr) + 28 Val-tRNA(Val) -> 1874 H+ + 1874 phosphate + 937 ADP + 937 GDP + 29 tRNA(Ala) + 15 tRNA(Arg) + 33 tRNA(Asn) + 34 tRNA(Asp) + 9 tRNA(Cys) + 15 tRNA(Gln) + 24 tRNA(Glu) + 29 tRNA(Gly) + 9 tRNA(His) + 23 tRNA(Ile) + 35 tRNA(Leu) + 26 tRNA(Lys) + 9 tRNA(Met) + 26 tRNA(Phe) + 13 tRNA(Pro) + 39 tRNA(Ser) + 37 tRNA(Thr) + 7 tRNA(Trp) + 28 tRNA(Tyr) + 28 tRNA(Val) + YAR071W_peptide in the cytoplasm. r_YAR071W_peptide_translation, no gene assigned.
- YAR071W_peptide -> YAR071W_translocate_1 in the cytoplasm. YAR071W signal peptide recognition, no gene assigned.
- YAR071W_translocate_1 -> YAR071W_translocate_2 in the cytoplasm. YAR071W signal peptide recognition, no gene assigned.
- 2 H2O + 2 GTP + YAR071W_translocate_2 -> H+ + 2 phosphate + 2 GDP + YAR071W_translocate_3 in the cytoplasm. Biding of YAR071W-SRPC-SRC to the translocator SEC61C SRCPC and SRC dissociation, no gene assigned.
- 2 H2O + 2 GTP + YAR071W_translocate_2 -> H+ + 2 phosphate + 2 GDP + YAR071W_translocate_3 in the cytoplasm. Biding of YAR071W-SRPC-SRC to the translocator SEC61C alternative SRCPC and SRC dissociation, no gene assigned.
- 3042 H2O + 1521 ATP + 1521 GTP + 50 Ala-tRNA(Ala) + 38 Arg-tRNA(Arg) + 33 Asn-tRNA(Asn) + 36 Asp-tRNA(Asp) + 9 Cys-tRNA(Cys) + 21 Gln-tRNA(Gln) + 63 Glu-tRNA(Glu) + 38 Gly-tRNA(Gly) + 19 His-tRNA(His) + 55 Ile-tRNA(Ile) + 65 Leu-tRNA(Leu) + 59 Lys-tRNA(Lys) + 20 Met-tRNA(Met) + 38 Phe-tRNA(Phe) + 37 Pro-tRNA(Pro) + 64 Ser-tRNA(Ser) + 37 Thr-tRNA(Thr) + 4 Trp-tRNA(Trp) + 24 Tyr-tRNA(Tyr) + 50 Val-tRNA(Val) -> 3042 H+ + 3042 phosphate + 1521 ADP + 1521 GDP + 50 tRNA(Ala) + 38 tRNA(Arg) + 33 tRNA(Asn) + 36 tRNA(Asp) + 9 tRNA(Cys) + 21 tRNA(Gln) + 63 tRNA(Glu) + 38 tRNA(Gly) + 19 tRNA(His) + 55 tRNA(Ile) + 65 tRNA(Leu) + 59 tRNA(Lys) + 20 tRNA(Met) + 38 tRNA(Phe) + 37 tRNA(Pro) + 64 tRNA(Ser) + 37 tRNA(Thr) + 4 tRNA(Trp) + 24 tRNA(Tyr) + 50 tRNA(Val) + YBL011W_peptide in the cytoplasm. r_YBL011W_peptide_translation, no gene assigned.
- YBL011W_peptide -> YBL011W_translocate_1 in the cytoplasm. YBL011W_Post_translation_PSTA_sec_RAC_complex, no gene assigned.
- H2O + ATP + YBL011W_translocate_1 -> H+ + phosphate + ADP + YBL011W_translocate_2 in the cytoplasm. YBL011W_Post_translation_PSTA_sec_Ssa1_Ydj1_Snl1_complex, no gene assigned.
- YBL011W_translocate_2 -> YBL011W_translocate_3 in the cytoplasm. YBL011W_Post_translation_PSTA_sec_SEC61SEC63C_complex, no gene assigned.
- 1610 H2O + 805 ATP + 805 GTP + 35 Ala-tRNA(Ala) + 32 Arg-tRNA(Arg) + 19 Asn-tRNA(Asn) + 20 Asp-tRNA(Asp) + 9 Cys-tRNA(Cys) + 19 Gln-tRNA(Gln) + 16 Glu-tRNA(Glu) + 25 Gly-tRNA(Gly) + 8 His-tRNA(His) + 21 Ile-tRNA(Ile) + 50 Leu-tRNA(Leu) + 22 Lys-tRNA(Lys) + 10 Met-tRNA(Met) + 17 Phe-tRNA(Phe) + 25 Pro-tRNA(Pro) + 23 Ser-tRNA(Ser) + 23 Thr-tRNA(Thr) + 2 Trp-tRNA(Trp) + 7 Tyr-tRNA(Tyr) + 19 Val-tRNA(Val) -> 1610 H+ + 1610 phosphate + 805 ADP + 805 GDP + 35 tRNA(Ala) + 32 tRNA(Arg) + 19 tRNA(Asn) + 20 tRNA(Asp) + 9 tRNA(Cys) + 19 tRNA(Gln) + 16 tRNA(Glu) + 25 tRNA(Gly) + 8 tRNA(His) + 21 tRNA(Ile) + 50 tRNA(Leu) + 22 tRNA(Lys) + 10 tRNA(Met) + 17 tRNA(Phe) + 25 tRNA(Pro) + 23 tRNA(Ser) + 23 tRNA(Thr) + 2 tRNA(Trp) + 7 tRNA(Tyr) + 19 tRNA(Val) + YBL013W_peptide in the cytoplasm. r_YBL013W_peptide_translation, no gene assigned.
- 2110 H2O + 1055 ATP + 1055 GTP + 40 Ala-tRNA(Ala) + 26 Arg-tRNA(Arg) + 30 Asn-tRNA(Asn) + 34 Asp-tRNA(Asp) + 4 Cys-tRNA(Cys) + 14 Gln-tRNA(Gln) + 33 Glu-tRNA(Glu) + 34 Gly-tRNA(Gly) + 20 His-tRNA(His) + 33 Ile-tRNA(Ile) + 44 Leu-tRNA(Leu) + 34 Lys-tRNA(Lys) + 14 Met-tRNA(Met) + 22 Phe-tRNA(Phe) + 34 Pro-tRNA(Pro) + 28 Ser-tRNA(Ser) + 27 Thr-tRNA(Thr) + 5 Trp-tRNA(Trp) + 13 Tyr-tRNA(Tyr) + 38 Val-tRNA(Val) -> 2110 H+ + 2110 phosphate + 1055 ADP + 1055 GDP + 40 tRNA(Ala) + 26 tRNA(Arg) + 30 tRNA(Asn) + 34 tRNA(Asp) + 4 tRNA(Cys) + 14 tRNA(Gln) + 33 tRNA(Glu) + 34 tRNA(Gly) + 20 tRNA(His) + 33 tRNA(Ile) + 44 tRNA(Leu) + 34 tRNA(Lys) + 14 tRNA(Met) + 22 tRNA(Phe) + 34 tRNA(Pro) + 28 tRNA(Ser) + 27 tRNA(Thr) + 5 tRNA(Trp) + 13 tRNA(Tyr) + 38 tRNA(Val) + YBL015W_peptide in the cytoplasm. r_YBL015W_peptide_translation, no gene assigned.
- YBL015W_peptide -> YBL015W_folding in the cytoplasm. YBL015W folding into c, no gene assigned.
- YBL015W_folding -> r_0111_complex in the cytoplasm. r_0111_complex_formation, no gene assigned.
- YBL015W_folding -> r_4039_fwd_complex in the cytoplasm. r_4039_fwd_complex_formation, no gene assigned.
- YBL015W_folding -> r_4039_rvs_complex in the cytoplasm. r_4039_rvs_complex_formation, no gene assigned.
- YBL015W_folding -> YBL015W_misfolding in the cytoplasm. YBL015W Misfolding, no gene assigned.
- YBL015W_misfolding -> YBL015W_subunit in the cytoplasm. YBL015W Misfolding, no gene assigned.
- 683 H2O + 683 ATP + YBL015W_subunit -> 683 H+ + 683 phosphate + 33 L-glutamate + 14 L-methionine + 40 L-alanine + 14 L-glutamine + 683 ADP + 34 L-aspartate + 34 L-glycine + 26 L-arginine + 30 L-asparagine + 28 L-serine + 4 L-cysteine + 20 L-histidine + 33 L-isoleucine + 34 L-proline + 27 L-threonine + 5 L-tryptophan + 13 L-tyrosine + 44 L-leucine + 34 L-lysine + 22 L-phenylalanine + 38 L-valine in the cytoplasm. r_YBL015W_subunit_degradation, no gene assigned.
- 2302 H2O + 1151 ATP + 1151 GTP + 28 Ala-tRNA(Ala) + 22 Arg-tRNA(Arg) + 30 Asn-tRNA(Asn) + 17 Asp-tRNA(Asp) + 7 Cys-tRNA(Cys) + 21 Gln-tRNA(Gln) + 24 Glu-tRNA(Glu) + 26 Gly-tRNA(Gly) + 7 His-tRNA(His) + 57 Ile-tRNA(Ile) + 81 Leu-tRNA(Leu) + 33 Lys-tRNA(Lys) + 11 Met-tRNA(Met) + 55 Phe-tRNA(Phe) + 13 Pro-tRNA(Pro) + 48 Ser-tRNA(Ser) + 32 Thr-tRNA(Thr) + 9 Trp-tRNA(Trp) + 23 Tyr-tRNA(Tyr) + 31 Val-tRNA(Val) -> 2302 H+ + 2302 phosphate + 1151 ADP + 1151 GDP + 28 tRNA(Ala) + 22 tRNA(Arg) + 30 tRNA(Asn) + 17 tRNA(Asp) + 7 tRNA(Cys) + 21 tRNA(Gln) + 24 tRNA(Glu) + 26 tRNA(Gly) + 7 tRNA(His) + 57 tRNA(Ile) + 81 tRNA(Leu) + 33 tRNA(Lys) + 11 tRNA(Met) + 55 tRNA(Phe) + 13 tRNA(Pro) + 48 tRNA(Ser) + 32 tRNA(Thr) + 9 tRNA(Trp) + 23 tRNA(Tyr) + 31 tRNA(Val) + YBL020W_peptide in the cytoplasm. r_YBL020W_peptide_translation, no gene assigned.
- YBL020W_peptide -> YBL020W_translocate_1 in the cytoplasm. YBL020W signal peptide recognition, no gene assigned.
- YBL020W_translocate_1 -> YBL020W_translocate_2 in the cytoplasm. YBL020W signal peptide recognition, no gene assigned.
- 2 H2O + 2 GTP + YBL020W_translocate_2 -> H+ + 2 phosphate + 2 GDP + YBL020W_translocate_3 in the cytoplasm. Biding of YBL020W-SRPC-SRC to the translocator SEC61C SRCPC and SRC dissociation, no gene assigned.
- 2 H2O + 2 GTP + YBL020W_translocate_2 -> H+ + 2 phosphate + 2 GDP + YBL020W_translocate_3 in the cytoplasm. Biding of YBL020W-SRPC-SRC to the translocator SEC61C alternative SRCPC and SRC dissociation, no gene assigned.
- 1278 H2O + 639 ATP + 639 GTP + 34 Ala-tRNA(Ala) + 15 Arg-tRNA(Arg) + 9 Asn-tRNA(Asn) + 14 Asp-tRNA(Asp) + 4 Cys-tRNA(Cys) + 10 Gln-tRNA(Gln) + 8 Glu-tRNA(Glu) + 35 Gly-tRNA(Gly) + 13 Ile-tRNA(Ile) + 34 Leu-tRNA(Leu) + 27 Lys-tRNA(Lys) + 11 Met-tRNA(Met) + 20 Phe-tRNA(Phe) + 10 Pro-tRNA(Pro) + 23 Ser-tRNA(Ser) + 15 Thr-tRNA(Thr) + 3 Trp-tRNA(Trp) + 13 Tyr-tRNA(Tyr) + 21 Val-tRNA(Val) -> 1278 H+ + 1278 phosphate + 639 ADP + 639 GDP + 34 tRNA(Ala) + 15 tRNA(Arg) + 9 tRNA(Asn) + 14 tRNA(Asp) + 4 tRNA(Cys) + 10 tRNA(Gln) + 8 tRNA(Glu) + 35 tRNA(Gly) + 13 tRNA(Ile) + 34 tRNA(Leu) + 27 tRNA(Lys) + 11 tRNA(Met) + 20 tRNA(Phe) + 10 tRNA(Pro) + 23 tRNA(Ser) + 15 tRNA(Thr) + 3 tRNA(Trp) + 13 tRNA(Tyr) + 21 tRNA(Val) + YBL030C_peptide in the cytoplasm. r_YBL030C_peptide_translation, no gene assigned.
- 1386 H2O + 693 ATP + 693 GTP + 22 Ala-tRNA(Ala) + 25 Arg-tRNA(Arg) + 20 Asn-tRNA(Asn) + 26 Asp-tRNA(Asp) + 7 Cys-tRNA(Cys) + 14 Gln-tRNA(Gln) + 22 Glu-tRNA(Glu) + 31 Gly-tRNA(Gly) + 11 His-tRNA(His) + 20 Ile-tRNA(Ile) + 35 Leu-tRNA(Leu) + 16 Lys-tRNA(Lys) + 7 Met-tRNA(Met) + 6 Phe-tRNA(Phe) + 13 Pro-tRNA(Pro) + 21 Ser-tRNA(Ser) + 22 Thr-tRNA(Thr) + 3 Trp-tRNA(Trp) + 10 Tyr-tRNA(Tyr) + 15 Val-tRNA(Val) -> 1386 H+ + 1386 phosphate + 693 ADP + 693 GDP + 22 tRNA(Ala) + 25 tRNA(Arg) + 20 tRNA(Asn) + 26 tRNA(Asp) + 7 tRNA(Cys) + 14 tRNA(Gln) + 22 tRNA(Glu) + 31 tRNA(Gly) + 11 tRNA(His) + 20 tRNA(Ile) + 35 tRNA(Leu) + 16 tRNA(Lys) + 7 tRNA(Met) + 6 tRNA(Phe) + 13 tRNA(Pro) + 21 tRNA(Ser) + 22 tRNA(Thr) + 3 tRNA(Trp) + 10 tRNA(Tyr) + 15 tRNA(Val) + YBL033C_peptide in the cytoplasm. r_YBL033C_peptide_translation, no gene assigned.
- 2322 H2O + 1161 ATP + 1161 GTP + 30 Ala-tRNA(Ala) + 21 Arg-tRNA(Arg) + 20 Asn-tRNA(Asn) + 35 Asp-tRNA(Asp) + 8 Cys-tRNA(Cys) + 15 Gln-tRNA(Gln) + 48 Glu-tRNA(Glu) + 48 Gly-tRNA(Gly) + 20 His-tRNA(His) + 40 Ile-tRNA(Ile) + 55 Leu-tRNA(Leu) + 45 Lys-tRNA(Lys) + 18 Met-tRNA(Met) + 19 Phe-tRNA(Phe) + 23 Pro-tRNA(Pro) + 30 Ser-tRNA(Ser) + 35 Thr-tRNA(Thr) + 6 Trp-tRNA(Trp) + 18 Tyr-tRNA(Tyr) + 46 Val-tRNA(Val) -> 2322 H+ + 2322 phosphate + 1161 ADP + 1161 GDP + 30 tRNA(Ala) + 21 tRNA(Arg) + 20 tRNA(Asn) + 35 tRNA(Asp) + 8 tRNA(Cys) + 15 tRNA(Gln) + 48 tRNA(Glu) + 48 tRNA(Gly) + 20 tRNA(His) + 40 tRNA(Ile) + 55 tRNA(Leu) + 45 tRNA(Lys) + 18 tRNA(Met) + 19 tRNA(Phe) + 23 tRNA(Pro) + 30 tRNA(Ser) + 35 tRNA(Thr) + 6 tRNA(Trp) + 18 tRNA(Tyr) + 46 tRNA(Val) + YBL039C_peptide in the cytoplasm. r_YBL039C_peptide_translation, no gene assigned.
- 2562 H2O + 1281 ATP + 1281 GTP + 49 Ala-tRNA(Ala) + 21 Arg-tRNA(Arg) + 35 Asn-tRNA(Asn) + 30 Asp-tRNA(Asp) + 11 Cys-tRNA(Cys) + 11 Gln-tRNA(Gln) + 24 Glu-tRNA(Glu) + 41 Gly-tRNA(Gly) + 5 His-tRNA(His) + 58 Ile-tRNA(Ile) + 56 Leu-tRNA(Leu) + 34 Lys-tRNA(Lys) + 11 Met-tRNA(Met) + 43 Phe-tRNA(Phe) + 22 Pro-tRNA(Pro) + 52 Ser-tRNA(Ser) + 40 Thr-tRNA(Thr) + 20 Trp-tRNA(Trp) + 36 Tyr-tRNA(Tyr) + 41 Val-tRNA(Val) -> 2562 H+ + 2562 phosphate + 1281 ADP + 1281 GDP + 49 tRNA(Ala) + 21 tRNA(Arg) + 35 tRNA(Asn) + 30 tRNA(Asp) + 11 tRNA(Cys) + 11 tRNA(Gln) + 24 tRNA(Glu) + 41 tRNA(Gly) + 5 tRNA(His) + 58 tRNA(Ile) + 56 tRNA(Leu) + 34 tRNA(Lys) + 11 tRNA(Met) + 43 tRNA(Phe) + 22 tRNA(Pro) + 52 tRNA(Ser) + 40 tRNA(Thr) + 20 tRNA(Trp) + 36 tRNA(Tyr) + 41 tRNA(Val) + YBL042C_peptide in the cytoplasm. r_YBL042C_peptide_translation, no gene assigned.
- YBL042C_peptide -> YBL042C_translocate_1 in the cytoplasm. YBL042C_Post_translation_PSTA_sec_RAC_complex, no gene assigned.
- H2O + ATP + YBL042C_translocate_1 -> H+ + phosphate + ADP + YBL042C_translocate_2 in the cytoplasm. YBL042C_Post_translation_PSTA_sec_Ssa1_Ydj1_Snl1_complex, no gene assigned.
- YBL042C_translocate_2 -> YBL042C_translocate_3 in the cytoplasm. YBL042C_Post_translation_PSTA_sec_SEC61SEC63C_complex, no gene assigned.